SRR9222324.asm1 (Gibbons-Lab/2021_microbiome_course_data): Riboflavin metabolism
Organism: an organism or community that the file does not name
3 reactions and 2 genes.
The model file names no subsystems; reactions are grouped by the subsystem or pathway that their identifiers have in BiGG, VMH, KEGG or MetaCyc, so a group may be only a fragment of its pathway.

1. Acid phosphatase (FMN) (ACP1_FMN), EC 3.1.3.102, 3.1.3.2
   FMN C17H19N4O9P + H2O → Phosphate + Riboflavin C17H20N4O6  (cytosol)
   Genes: k141_39_159

2. GTP cyclohydrolase II (GTPCII)
   GTP + 3 H2O → 2 5 Diamino 6 hydroxy 4 5 phosphoribosylamino pyrimidine + Formate + 2 H+ + Diphosphate  (cytosol)

3. Diaminohydroxyphosphoribosylaminopyrimidine deaminase (DHPPDA)
   2 5 Diamino 6 hydroxy 4 5 phosphoribosylamino pyrimidine + H2O + H+ → 5-Amino-6-(5'-phosphoribosylamino)uracil + Ammonium  (cytosol)
   Genes: k141_13_31

Genes: k141_39_159, k141_13_31